Riboflavin metabolism in an organism or community that the file does not name
Subsystem of ModelinRefCondition_pram_c (bgoli/cbmpy-dev), a genome-scale metabolic model of an organism or community that the file does not name. It holds 3 reactions.
The model file names no subsystems; reactions are grouped by the subsystem or pathway that their identifiers have in BiGG, VMH, KEGG or MetaCyc, so a group may be only a fragment of its pathway.

reaction | equation | compartment | EC | gene rule | PMID
acid phosphatase (FMN) | H2O + FMN → Phosphate + Riboflavin | cytosol | 3.1.3.102, 3.1.3.2 | - | -
GTP cyclohydrolase II | 3 H2O + GTP → 2 H+ + Diphosphate + Formate + 2,5-Diamino-6-hydroxy-4-(5'-phosphoribosylamino)-pyrimidine | cytosol | - | - | -
diaminohydroxyphosphoribosylaminopyrimidine deaminase | H+ + H2O + 2,5-Diamino-6-hydroxy-4-(5'-phosphoribosylamino)-pyrimidine → Ammonium + 5-Amino-6-(5'-phosphoribosylamino)uracil | cytosol | - | - | -